Nicotinate and nicotinamide metabolism in Homo sapiens
Subsystem of blankName (QuantitativeBiology/ai-hackathon-humangem), a genome-scale metabolic model of Homo sapiens. It holds 36 reactions and 46 genes.

1. Isocitrate:NADP+ oxidoreductase (decarboxylating) (MAR00712), EC 1.1.1.42
   isocitrate + NADP+ <=> AKG + CO2 + NADPH  (peroxisome)
   Genes: IDH1
   Evidence: PMID 15173171, 10521434
   Rhea 19632, 19629; KEGG R00267; MetaNetX MNXR115983

2. NADH:ferricytochrome-b5 oxidoreductase (MAR03992), EC 1.6.2.2
   2 ferricytochrome B5 + NADH <=> 2 ferrocytochrome B5 + H+ + NAD+  (cytosol)
   Genes: CYB5R4 or CYB5R3 or CYB5R1 or CYB5R2 or CYB5R5
   Evidence: PMID 2500149, 6841358, 7294831, 8143727
   Rhea 46680; KEGG R00100; MetaNetX MNXR106388

3. 3-Hydroxyanthranilate:oxygen 3,4-oxidoreductase (decyclizing) (MAR04228), EC 1.13.11.6
   3-hydroxyanthranilate + O2 => 2-amino-3-carboxymuconate semialdehyde + H+  (cytosol)
   Genes: HAAO
   Evidence: PMID 12007609
   Rhea 17953; KEGG R02665; MetaNetX MNXR94889

4. Nicotinate-nucleotide:pyrophosphate phosphoribosyltransferase (carboxylating) (MAR04251), EC 2.4.2.19
   2 H+ + PRPP + quinolinate => CO2 + nicotinate ribonucleotide + PPi  (cytosol)
   Genes: QPRT
   Evidence: PMID 17868694
   Rhea 12735, 12733; KEGG R03348; MetaNetX MNXR101980

5. nicotinate D-ribonucleotide phosphohydrolase (MAR04252), EC 3.1.3.5
   H2O + nicotinate ribonucleotide => nicotinate D-ribonucleoside + Pi  (cytosol)
   Genes: ACP3 or NT5C2 or NT5C1A or NT5C3A or NT5C or NT5E or NT5C3B or RBAK or NT5C1B or NT5M
   Evidence: PMID 11690631, 17405878, 6284244, 7999131
   Rhea 30935; KEGG R03346; MetaNetX MNXR102027

6. ATP:beta-D-ribosylnicotinate 5-phosphotransferase (MAR04253)
   ATP + nicotinate D-ribonucleoside => ADP + H+ + nicotinate ribonucleotide  (cytosol)
   Genes: NMRK2 or NMRK1
   Rhea 25568; KEGG R03347; MetaNetX MNXR101960

7. ATP:nicotinamide-nucleotide adenylyltransferase (MAR04257), EC 2.7.7.1, 2.7.7.18
   ATP + H+ + nicotinate ribonucleotide => deamido-NAD + PPi  (cytosol)
   Genes: NMNAT2 or NMNAT3 or NMNAT1
   Rhea 22860; KEGG R03005; MetaNetX MNXR101978

8. Deamino-NAD+ nucleotidohydrolase (MAR04255), EC 3.6.1.22, 3.6.1.9
   deamido-NAD + H2O => AMP + 2 H+ + nicotinate ribonucleotide  (cytosol)
   Genes: NUDT12 or ENPP3 or ENPP1
   Evidence: PMID 11579996, 11946484
   KEGG R03004; MetaNetX MNXR97624

9. Deamido-NAD+:L-glutamine amido-ligase (AMP-forming) (MAR04260), EC 6.3.5.1
   ATP + deamido-NAD + glutamine + H2O => AMP + glutamate + H+ + NAD+ + PPi  (cytosol)
   Genes: NADSYN1
   Evidence: PMID 11947665, 12547821, 2107886
   Rhea 24385, 24384; KEGG R00257; MetaNetX MNXR97678

10. deamido-NAD+:ammonia ligase (AMP-forming) (MAR04261), EC 6.3.5.1
   ATP + deamido-NAD + NH3 => AMP + NAD+ + PPi  (cytosol)
   Genes: NADSYN1
   Rhea 21188; KEGG R00189; MetaNetX MNXR101897

11. Nicotinate D-ribonucleoside:orthophosphate ribosyltransferase (MAR04662), EC 2.4.2.1
   nicotinate D-ribonucleoside + Pi => H+ + nicotinate + ribose-1-phosphate  (cytosol)
   Genes: PNP
   Evidence: PMID 2301, 37803
   KEGG R02295; MetaNetX MNXR102011

12. 5-phospho-alpha-D-ribose 1-diphosphate:nicotinate ligase (ADP, diphosphate-forming) (MAR04254), EC 2.4.2.11
   H+ + nicotinate + PRPP => nicotinate ribonucleotide + PPi  (cytosol)
   Genes: NAPRT
   Evidence: PMID 17604275
   Rhea 36163; KEGG R01724; MetaNetX MNXR101909, MNXR101910

13. MAR08791, EC 2.4.2.1
   H+ + nicotinamide + ribose-1-phosphate <=> nicotinamide ribonucleoside + Pi  (cytosol)
   Genes: PNP
   MetaNetX MNXR103048

14. MAR04265, EC 2.7.1.22
   ATP + nicotinamide ribonucleoside => ADP + H+ + nicotinamide D-ribonucleotide  (cytosol)
   Genes: NMRK2 or NMRK1

15. nicotinamide-D-ribonucleotide amidohydrolase (MAR04259), EC 3.5.1.42
   H2O + nicotinamide D-ribonucleotide => H+ + NH3 + nicotinate ribonucleotide  (cytosol)
   Evidence: PMID 7021549
   Rhea 12400; KEGG R02322; MetaNetX MNXR101969

16. MAR04264, EC 3.1.3.5
   H2O + nicotinamide D-ribonucleotide => nicotinamide ribonucleoside + Pi  (cytosol)
   Genes: ACP3 or NT5C2 or NT5C1A or NT5C3A or NT5C or NT5E or NT5C3B or NT5C1B or NT5M

17. Nicotinamide-Nucleotide Adenylyltransferase (MAR01542), EC 2.7.4.6
   ATP + H+ + nicotinamide D-ribonucleotide => NAD+ + PPi  (cytosol)
   Genes: NMNAT2 or NMNAT3
   MetaNetX MNXR95841

18. MAR04263, EC 3.6.1.22
   H2O + NAD+ => AMP + 2 H+ + nicotinamide D-ribonucleotide  (cytosol)
   Genes: NUDT12

19. MAR04267, EC 2.7.7.1
   ATP + H+ + nicotinamide D-ribonucleotide => NAD+ + PPi  (mitochondria)
   Genes: NMNAT2 or NMNAT3 or NMNAT1

20. ATP:NAD+ 2'-phosphotransferase (MAR04268), EC 2.7.1.23
   ATP + NAD+ => ADP + H+ + NADP+  (mitochondria)
   Genes: NADK2
   Evidence: PMID 11594753
   Rhea 18630, 18629; KEGG R00104; MetaNetX MNXR101882

21. ATP:NAD+ 2'-phosphotransferase (MAR04269), EC 2.7.1.23
   ATP + NAD+ => ADP + H+ + NADP+  (cytosol)
   Genes: NADK
   Evidence: PMID 11594753
   Rhea 18630, 18629; KEGG R00104; MetaNetX MNXR101882

22. NADP+ 2'-phosphohydrolase (MAR04270), EC 3.1.3.2
   H2O + NADP+ => NAD+ + Pi  (cytosol)
   Genes: ACP3 or ACP5 or ACP4 or PXYLP1 or ACP6 or ACP7
   Rhea 28051, 28050; KEGG R00118

23. ATP:nicotinamide-nucleotide adenylyltransferase (MAR04276), EC 2.7.7.1
   ATP + H+ + nicotinate ribonucleotide => deamido-NAD + PPi  (nucleus)
   Genes: NMNAT1
   Rhea 22860; KEGG R03005; MetaNetX MNXR101978

24. deamido-NAD+:ammonia ligase (AMP-forming) (MAR04278), EC 6.3.5.1
   ATP + deamido-NAD + NH3 => AMP + NAD+ + PPi  (nucleus)
   Genes: NADSYN1
   Rhea 21188; KEGG R00189; MetaNetX MNXR101897

25. NAD+ glycohydrolase (MAR07142), EC 3.2.2.5
   H2O + NAD+ => ADP-ribose + H+ + nicotinamide  (extracellular)
   Genes: CD38 or BST1
   Rhea 16301; KEGG R00102; MetaNetX MNXR101888

26. NAD+ glycohydrolase (MAR07143), EC 3.2.2.5
   H2O + NAD+ => ADP-ribose + H+ + nicotinamide  (cytosol)
   Genes: CD38 or BST1
   Rhea 16301; KEGG R00102; MetaNetX MNXR101888

27. nicotinamide-D-ribonucleotide:diphosphate phospho-alpha-D-ribosyltransferase (MAR04262), EC 2.4.2.12
   H+ + nicotinamide + PRPP => nicotinamide D-ribonucleotide + PPi  (cytosol)
   Genes: NAMPT
   Evidence: PMID 12555668, 1443581, 14612543, 4344987, 6176238
   Rhea 16152, 16149; KEGG R01271; MetaNetX MNXR101911

28. S-Adenosyl-L-methionine:nicotinamide N-methyltransferase (MAR07676), EC 2.1.1.1
   nicotinamide + SAM => 1-methylnicotinamide + SAH  (cytosol)
   Genes: NNMT
   Rhea 23885, 23884; KEGG R01269; MetaNetX MNXR101981

29. Aldehyde:oxygen oxidoreductase (MAR07677), EC 1.2.3.1
   1-methylnicotinamide + H2O + O2 => H+ + H2O2 + N1-methyl-4-pyridone-5-carboxamide  (cytosol)
   Genes: AOX1
   KEGG R04085; MetaNetX MNXR108646

30. Aldehyde:oxygen oxidoreductase (MAR07678), EC 1.2.3.1
   1-methylnicotinamide + H2O + O2 => H+ + H2O2 + N1-methyl-2-pyridone-5-carboxamide  (cytosol)
   Genes: AOX1
   KEGG R08408; MetaNetX MNXR111953

31. NAD+:protein-L-arginine ADP-D-ribosyltransferase (MAR07623), EC 2.4.2.31
   [protein]-L-arginine + NAD+ => [protein]-omega-N-(ADP-D-ribosyl)-L-arginine + H+ + nicotinamide  (cytosol)
   Genes: SIRT6 or ART4 or ART1 or ART3 or ART5
   Rhea 19149; KEGG R00555; MetaNetX MNXR106580

32. NAD+:protein-L-arginine ADP-D-ribosyltransferase (MAR07625), EC 2.4.2.31
   [protein]-L-arginine + H2O + NAD+ => [protein] + H+ + N(omega)-(ADP-D-ribosyl)-L-arginine + nicotinamide  (cytosol)
   Genes: SIRT6 or ART4 or ART1 or ART3 or ART5
   Rhea 19149; KEGG R00555; MetaNetX MNXR106580

33. NADP+:nicotinate ADP-ribosyltransferase (MAR07627), EC 3.2.2.5
   H2O + NADP+ => ADP-ribose-2-phosphate + H+ + nicotinamide  (cytosol)
   Genes: CD38 or BST1
   Rhea 19849; KEGG R00119; MetaNetX MNXR106397

34. NADP+:nicotinate ADP-ribosyltransferase (MAR08788), EC 3.2.2.5
   H2O + NADP+ => ADP-ribose-2-phosphate + H+ + nicotinamide  (extracellular)
   Genes: CD38 or BST1
   Rhea 19849; KEGG R00119; MetaNetX MNXR101895

35. MAR08790, EC 2.7.7.1
   ATP + H+ + nicotinamide D-ribonucleotide => NAD+ + PPi  (nucleus)
   Genes: NMNAT1
   MetaNetX MNXR95841

36. Nicotinate-Nucleotide Adenylyltransferase, Mitochondrial (MAR01554), EC 2.7.7.18
   ATP + H+ + nicotinate ribonucleotide => PPi + deamido-NAD  (mitochondria)
   Genes: NMNAT3
   Evidence: PMID 12574164
   MetaNetX MNXR101978

Genes: IDH1, CYB5R4, CYB5R3, CYB5R1, CYB5R2, CYB5R5, HAAO, QPRT, ACP3, NT5C2, NT5C1A, NT5C3A, NT5C, NT5E, NT5C3B, RBAK, NT5C1B, NT5M, NMRK2, NMRK1, NAPRT, NUDT12, ENPP3, ENPP1, NMNAT2, NMNAT3, NMNAT1, NADSYN1, NAMPT, NADK2, NADK, ACP5, ACP4, PXYLP1, ACP6, ACP7, PNP, CD38, BST1, SIRT6, ART4, ART1, ART3, ART5, NNMT, AOX1